One subsystem of 749219.3 (emmamglass/PATHGENN), a genome-scale metabolic model of Moraxella catarrhalis RH4: 16 reactions and 22 genes.
The model file names no subsystems; reactions are grouped by the subsystem or pathway that their identifiers have in BiGG, VMH, KEGG or MetaCyc, so a group may be only a fragment of its pathway.
Identifiers like buo:BRPE64_CCDS01820 are KEGG genes, often of other species, which seem to stand in for this genome's matching genes.

reaction | equation | compartment | EC | gene rule | PMID
Maleamate Amidohydrolase | NH3 + Maleate <-> H2O + Maleamate | cytosol | 3.5.1.107 | buo:BRPE64_CCDS01820 | -
Rxnbwi-19.X | ATP + NAD <-> NADP + ADP + H+ | cytosol | 2.7.1.23 | mct:MCR_0629 | -
NAD diphosphatase | H2O + NAD -> AMP + 2 H+ + Nicotinamide ribonucleotide | cytosol | 3.6.1.22, 3.6.1.9 | mct:MCR_0878 or mcat:MC25239_01746 or rta:Rta_31480 or hco:LOKO_01610 | -
Atp:Nicotinamide-Nucleotide Adenylyltransferase, Nucleus | Nicotinamide ribonucleotide + ATP <-> NAD + PPi | cytosol | 2.7.7.1, 2.7.7.18 | mct:MCR_1657 or gdj:Gdia_1083 or mcat:MC25239_00197 or mct:MCR_1646 | -
Nicotinamide ribonucleotide phosphohydrolase | H2O + Nicotinamide ribonucleotide <-> N-Ribosylnicotinamide + Phosphate | cytosol | 3.1.3.5 | csh:Closa_3590 or mct:MCR_0316 or bana:BARAN1_0251 | -
ATP:N-ribosylnicotinamide 5'-phosphotransferase | ATP + N-Ribosylnicotinamide <-> ADP + H+ + Nicotinamide ribonucleotide | cytosol | 2.7.1.22 | mct:MCR_1646 | -
Methylitaconate delta2-delta3-isomerase | Methylitaconate <-> Dimethylmaleic acid | cytosol | 5.3.3.6 | nth:Nther_2156 | -
L-Aspartate Oxidase | O2 + L-Aspartate -> H2O2 + Iminoaspartate | cytosol | 1.4.3.16 | mct:MCR_0795 | -
Quinolinate Synthase | Glycerone-phosphate + Iminoaspartate -> Quinolinate + 2 H2O + Phosphate + H+ | cytosol | 2.5.1.72 | saga:M5M_19155 or mct:MCR_0794 | -
Nad(P)(+) Transhydrogenase (B-Specific) | NAD + NADPH <-> NADH + NADP | cytosol | 1.6.1.1, 1.6.1.2, 1.6.1.3 | mct:MCR_1106 | -
Nicotinamide amidohydrolase | H2O + Nicotinamide -> Niacin + NH3 | cytosol | 3.5.1.19, 3.5.1.4 | - | -
Nicotinate Phosphoribosyltransferase | Nicotinate ribonucleotide + PPi <-> PRPP + Niacin | cytosol | 2.4.2.11 | aaxa:NCTC10138_01451 or mct:MCR_1152 | -
Atp:Nicotinamide-Nucleotide Adenylyltransferase, Nucleus | ATP + Nicotinate ribonucleotide -> Deamido-NAD + PPi | cytosol | 2.7.7.1, 2.7.7.18 | mct:MCR_1657 or gdj:Gdia_1083 or mcat:MC25239_00197 or mct:MCR_1646 | -
Nad(+) Synthase (Glutamine-Hydrolysing) | H2O + ATP + L-Glutamine + Deamido-NAD -> NAD + PPi + AMP + L-Glutamate + 2 H+ | cytosol | 6.3.5.1 | lhk:LHK_01269 or mct:MCR_0337 | -
Deamino-NAD+ nucleotidohydrolase | H2O + Deamido-NAD <-> AMP + 2 H+ + Nicotinate ribonucleotide | cytosol | 3.6.1.22, 3.6.1.9 | mct:MCR_0878 or mcat:MC25239_01746 or rta:Rta_31480 or hco:LOKO_01610 | -
Nicotinate D-ribonucleotide phosphohydrolase | H2O + Nicotinate ribonucleotide -> Nicotinate D-ribonucleoside + Phosphate | cytosol | 3.1.3.5 | csh:Closa_3590 or mct:MCR_0316 or bana:BARAN1_0251 | -

Genes: buo:BRPE64_CCDS01820, saga:M5M_19155, mct:MCR_0794, aaxa:NCTC10138_01451, mct:MCR_1152, mct:MCR_1657, gdj:Gdia_1083, mcat:MC25239_00197, mct:MCR_1646, csh:Closa_3590, mct:MCR_0316, bana:BARAN1_0251, lhk:LHK_01269, mct:MCR_0337, mct:MCR_0629, mct:MCR_0878, mcat:MC25239_01746, rta:Rta_31480, hco:LOKO_01610, nth:Nther_2156, mct:MCR_0795, mct:MCR_1106

Subsystem: Nicotinate and nicotinamide metabolism